2775506928_genes (wtscott31/megasphaera-mjr8396c-gem): D-galactosamine and N-acetyl-D-galactosamine degradation
Organism: Megasphaera sp. MJR8396C
4 reactions and 4 genes.

reaction | equation | compartment | EC | gene rule | PMID
N-Acetyl-D-glucosamine-6-phosphate amidohydrolase | H2O + N-Acetyl-D-glucosamine 6-phosphate -> Acetate + D-Glucosamine phosphate | cytosol | 3.5.1.25 | 2776381260 | -
N-Acetyl-D-galactosamine 6-phosphate amidohydrolase | H2O + N-Acetyl-D-galactosamine 6-phosphate <-> Acetate + D-Galactosamine 6-phosphate | cytosol | 3.5.1.25 | 2776381260 | -
ATP:D-tagatose-6-phosphate 1-phosphotransferase | ATP + D-Tagatose 6-phosphate -> H+ + ADP + D-Tagatose 1,6-biphosphate | cytosol | 2.7.1.11 | 2776382220 | -
D-tagatose 1,6-bisphosphate D-glyceraldehyde-3-phosphate-lyase (glycerone-phosphate-forming) | D-Tagatose 1,6-biphosphate <-> Glyceraldehyde3-phosphate + Glycerone-phosphate | cytosol | 4.1.2.40 | 2776382241 or 2776382629 | -